# Nucleotide metabolism - Arabidopsis lyrata (lyrate rockcress)
KEGG pathway aly01232
Organism: Arabidopsis lyrata (lyrate rockcress) (Eukaryotes > Plants > Eudicots > Mustard family)
The steps and any description are KEGG's general ones. This genome's genes are matched to them by orthology.
Only part of this genome's gene assignments is listed here.
Class: Pathway map

Deoxyribonucleotide biosynthesis, ADP/GDP/CDP/UDP => dATP/dGTP/dCTP/dUTP (module M00053, complete in this genome):
(1) ADP => dADP. dADP + Thioredoxin disulfide + H2O <=> Thioredoxin + ADP (R02017, EC 1.17.4.1). Catalysed by ribonucleoside-diphosphate reductase subunit M1: 9302917, 9314640, 9324272; ribonucleoside-diphosphate reductase subunit M2: 9306735, 9313084, 9321638.
(2) dADP <=> dATP. ATP + dADP <=> ADP + dATP (R01137, EC 2.7.4.6). Catalysed by nucleoside-diphosphate kinase: 9300921, 9308510, 9310729.
(3) New starting compound: GDP => dGDP. dGDP + Thioredoxin disulfide + H2O <=> GDP + Thioredoxin (R02019, EC 1.17.4.1). Catalysed by ribonucleoside-diphosphate reductase subunit M1: 9302917, 9314640, 9324272; ribonucleoside-diphosphate reductase subunit M2: 9306735, 9313084, 9321638.
(4) dGDP <=> dGTP. ATP + dGDP <=> ADP + dGTP (R01857, EC 2.7.4.6). Catalysed by nucleoside-diphosphate kinase: 9300921, 9308510, 9310729.
(5) New starting compound: CDP => dCDP. dCDP + Thioredoxin disulfide + H2O <=> Thioredoxin + CDP (R02024, EC 1.17.4.1). Catalysed by ribonucleoside-diphosphate reductase subunit M1: 9302917, 9314640, 9324272; ribonucleoside-diphosphate reductase subunit M2: 9306735, 9313084, 9321638.
(6) dCDP <=> dCTP. ATP + dCDP <=> ADP + dCTP (R02326, EC 2.7.4.6). Catalysed by nucleoside-diphosphate kinase: 9300921, 9308510, 9310729.
(7) New starting compound: UDP <=> dUDP. dUDP + Thioredoxin disulfide + H2O <=> Thioredoxin + UDP (R02018, EC 1.17.4.1). Catalysed by ribonucleoside-diphosphate reductase subunit M1: 9302917, 9314640, 9324272; ribonucleoside-diphosphate reductase subunit M2: 9306735, 9313084, 9321638.
(8) dUDP <=> dUTP. ATP + dUDP <=> ADP + dUTP (R02331, EC 2.7.4.6). Catalysed by nucleoside-diphosphate kinase: 9300921, 9308510, 9310729.

Pyrimidine deoxyribonucleotide biosynthesis, UDP => dTTP (module M00938, complete in this genome):
(1) UDP <=> dUDP. Reaction R02018 (9302917, 9314640, 9324272, 9306735, 9313084, 9321638), as in step 7 of module M00053.
(2) dUDP <=> dUTP. Reaction R02331 (9300921, 9308510, 9310729), as in step 8 of module M00053.
(3) dUTP => dUMP. dUTP + H2O <=> dUMP + Diphosphate (R02100, EC 3.6.1.23). Catalysed by dUTP diphosphatase: 9311889.
(4) dUMP => dTMP. dUMP + 5,10-Methylenetetrahydrofolate <=> Dihydrofolate + dTMP (R02101, EC 2.1.1.45). Catalysed by dihydrofolate reductase / thymidylate synthase: 9305209, 9316457, 9322288.
(5) dTMP => dTDP. ATP + dTMP <=> ADP + dTDP (R02094, EC 2.7.4.9). Catalysed by dTMP kinase: 9300711.
(6) dTDP <=> dTTP. ATP + dTDP <=> ADP + dTTP (R02093, EC 2.7.4.6). Catalysed by nucleoside-diphosphate kinase: 9300921, 9308510, 9310729.

Guanine ribonucleotide biosynthesis, IMP => GDP,GTP (module M00050, complete in this genome):
(1) IMP => Xanthosine 5'-phosphate. IMP + NAD+ + H2O <=> Xanthosine 5'-phosphate + NADH + H+ (R01130, EC 1.1.1.205). Catalysed by IMP dehydrogenase: 9323852, 9328966.
(2) Xanthosine 5'-phosphate => GMP. ATP + Xanthosine 5'-phosphate + Ammonia <=> AMP + Diphosphate + GMP (R01230, EC 6.3.5.2). Catalysed by GMP synthase (glutamine-hydrolysing): 9322460. Alternatively: ATP + Xanthosine 5'-phosphate + L-Glutamine + H2O <=> AMP + Diphosphate + GMP + L-Glutamate (R01231, EC 6.3.5.2). Catalysed by GMP synthase (glutamine-hydrolysing): 9322460.
(3) GMP <=> GDP. ATP + GMP <=> ADP + GDP (R00332, EC 2.7.4.8). Catalysed by guanylate kinase: 9314230, 9317873, 9320630.
(4) GDP <=> GTP. ATP + GDP <=> ADP + GTP (R00330, EC 2.7.4.6). Catalysed by nucleoside-diphosphate kinase: 9300921, 9308510, 9310729.

Pyrimidine ribonucleotide biosynthesis, UMP => UDP/UTP,CDP/CTP (module M00052, complete in this genome):
(1) UMP <=> UDP. ATP + UMP <=> ADP + UDP (R00158, EC 2.7.4.14, 2.7.4.22). Catalysed by uridylate kinase: 9321338, 9321339; UMP-CMP kinase: 9303689, 9310379, 9314389.
(2) UDP <=> UTP. ATP + UDP <=> ADP + UTP (R00156, EC 2.7.4.6). Catalysed by nucleoside-diphosphate kinase: 9300921, 9308510, 9310729.
(3) UTP => CTP. ATP + UTP + Ammonia <=> ADP + Orthophosphate + CTP (R00571, EC 6.3.4.2). Catalysed by CTP synthase: 9306010, 9308925, 9317430, 9318852, 9329710. Alternatively: ATP + UTP + L-Glutamine + H2O <=> ADP + Orthophosphate + CTP + L-Glutamate (R00573, EC 6.3.4.2). Catalysed by CTP synthase: 9306010, 9308925, 9317430, 9318852, 9329710.
(4) CTP <=> CDP. ATP + CDP <=> ADP + CTP (R00570, EC 2.7.4.6). Catalysed by nucleoside-diphosphate kinase: 9300921, 9308510, 9310729.

Adenine ribonucleotide biosynthesis, IMP => ADP,ATP (module M00049, complete in this genome):
(1) IMP => N6-(1,2-Dicarboxyethyl)-AMP. GTP + IMP + L-Aspartate <=> GDP + Orthophosphate + N6-(1,2-Dicarboxyethyl)-AMP (R01135, EC 6.3.4.4). Catalysed by adenylosuccinate synthase: 9312495.
(2) N6-(1,2-Dicarboxyethyl)-AMP => AMP. N6-(1,2-Dicarboxyethyl)-AMP <=> Fumarate + AMP (R01083, EC 4.3.2.2). Catalysed by adenylosuccinate lyase: 9304063, 9321624.
(3) AMP <=> ADP. ATP + AMP <=> 2 ADP (R00127, EC 2.7.4.3). Catalysed by adenylate kinase: 9299903, 9301865, 9302625, 9304480, 9311883, 9317566, 9317707, 9320324; adenylate kinase: 110228748.
(4) ADP <=> ATP. ATP + NDP <=> ADP + Nucleoside triphosphate (R00331, EC 2.7.4.6). Catalysed by nucleoside-diphosphate kinase: 9300921, 9308510, 9310729.

Adenine ribonucleotide degradation, AMP => Urate (module M00958, partly present):
(1) AMP => IMP. AMP + H2O <=> IMP + Ammonia (R00181, EC 3.5.4.6). Catalysed by AMP deaminase: 110229009, 9317641.
(2) IMP => Inosine. IMP + H2O <=> Inosine + Orthophosphate (R01126, EC 3.1.3.5). Catalysed by 5'/3'-nucleotidase: 9306343, 9324961.
(3) From the substrate of step 1: AMP => Adenosine. AMP + H2O <=> Adenosine + Orthophosphate (R00183, EC 3.1.3.5). Catalysed by 5'/3'-nucleotidase: 9306343, 9324961.
(4) Adenosine => Inosine. Reaction R01560.
(5) Inosine <=> Hypoxanthine. Reaction R01863.
(6) Hypoxanthine => Xanthine. Hypoxanthine + NAD+ + H2O <=> Xanthine + NADH + H+ (R01768, EC 1.17.1.4). Catalysed by xanthine dehydrogenase/oxidase: 9305190, 9310998. Alternatively: Hypoxanthine + Oxygen + H2O <=> Xanthine + Hydrogen peroxide (R01769, EC 1.17.3.2). Catalysed by xanthine dehydrogenase/oxidase: 9305190, 9310998.
(7) Xanthine => Urate. Xanthine + NAD+ + H2O <=> Urate + NADH + H+ (R02103, EC 1.17.1.4). Catalysed by xanthine dehydrogenase/oxidase: 9305190, 9310998. Alternatively: Xanthine + H2O + Oxygen <=> Urate + Hydrogen peroxide (R02107, EC 1.17.3.2). Catalysed by xanthine dehydrogenase/oxidase: 9305190, 9310998.

Further reactions:
GMP => Guanosine. GMP + H2O <=> Guanosine + Orthophosphate (R01227, EC 3.1.3.5). Catalysed by 5'/3'-nucleotidase: 9306343, 9324961.
ADP => AMP. ADP + H2O <=> AMP + Orthophosphate (R00122, EC 3.6.1.5). Catalysed by apyrase: 110224709, 9312922, 9326107, 9328859; apyrase: 9309949, 9320493.
Adenine <=> AMP. AMP + Diphosphate <=> Adenine + 5-Phospho-alpha-D-ribose 1-diphosphate (R00190, EC 2.4.2.7). Catalysed by adenine phosphoribosyltransferase: 9303833, 9309566, 9323912, 9329530.
Hypoxanthine => IMP. IMP + Diphosphate <=> Hypoxanthine + 5-Phospho-alpha-D-ribose 1-diphosphate (R01132, EC 2.4.2.8). Catalysed by hypoxanthine phosphoribosyltransferase: 9323450.
GDP => GMP. GDP + H2O <=> GMP + Orthophosphate (R00328, EC 3.6.1.5). Catalysed by apyrase: 110224709, 9312922, 9326107, 9328859; apyrase: 9309949, 9320493.
dGMP => Deoxyguanosine. dGMP + H2O <=> Deoxyguanosine + Orthophosphate (R01968, EC 3.1.3.5, 3.1.3.89). Catalysed by 5'/3'-nucleotidase: 9306343, 9324961; 5'-deoxynucleotidase: 9316599, 9326735.
Guanine => GMP. GMP + Diphosphate <=> Guanine + 5-Phospho-alpha-D-ribose 1-diphosphate (R01229, EC 2.4.2.8). Catalysed by hypoxanthine phosphoribosyltransferase: 9323450.
dGMP <=> dGDP. ATP + dGMP <=> ADP + dGDP (R02090, EC 2.7.4.8). Catalysed by guanylate kinase: 9314230, 9317873, 9320630.
CDP => CMP. CDP + H2O <=> CMP + Orthophosphate (R00514, EC 3.6.1.5). Catalysed by apyrase: 110224709, 9312922, 9326107, 9328859; apyrase: 9309949, 9320493.
Uracil => UMP. UMP + Diphosphate <=> Uracil + 5-Phospho-alpha-D-ribose 1-diphosphate (R00966, EC 2.4.2.9). Catalysed by uracil phosphoribosyltransferase: 9314014.
UMP => Uridine. UMP + H2O <=> Uridine + Orthophosphate (R00963, EC 3.1.3.5). Catalysed by 5'/3'-nucleotidase: 9306343, 9324961.
Uridine => UMP. ATP + Uridine <=> ADP + UMP (R00964, EC 2.7.1.48). Catalysed by uridine kinase: 9305678, 9306740, 9311456, 9313093, 9323582, 9326733, 9330593.
Uridine => UMP. GTP + Uridine <=> GDP + UMP (R00968, EC 2.7.1.48). Catalysed by uridine kinase: 9305678, 9306740, 9311456, 9313093, 9323582, 9326733, 9330593.
Uridine => Uracil. Uridine + H2O <=> Uracil + D-Ribose (R01080, EC 3.2.2.3). Catalysed by uridine nucleosidase: 9317505, 9328367.
CMP => Cytidine. CMP + H2O <=> Cytidine + Orthophosphate (R00511, EC 3.1.3.5, 3.1.3.91). Catalysed by 5'/3'-nucleotidase: 9306343, 9324961; 7-methylguanosine nucleotidase: 9315827.
Cytidine => CMP. ATP + Cytidine <=> ADP + CMP (R00513, EC 2.7.1.48). Catalysed by uridine kinase: 9305678, 9306740, 9311456, 9313093, 9323582, 9326733, 9330593.
CMP <=> CDP. ATP + CMP <=> ADP + CDP (R00512, EC 2.7.4.14). Catalysed by UMP-CMP kinase: 9303689, 9310379, 9314389.
Cytidine => CMP. GTP + Cytidine <=> GDP + CMP (R00517, EC 2.7.1.48). Catalysed by uridine kinase: 9305678, 9306740, 9311456, 9313093, 9323582, 9326733, 9330593.
Cytidine => Uridine. Cytidine + H2O <=> Uridine + Ammonia (R01878, EC 3.5.4.5). Catalysed by cytidine deaminase: 110226866, 9298409, 9303473, 9305493, 9305494, 9305495, 9305497, 9320051.
dCTP => dCMP. dCTP + H2O <=> dCMP + Diphosphate (R01668, EC 3.6.1.12). Catalysed by dCTP diphosphatase: 9321770.
dCMP => dUMP. dCMP + H2O <=> dUMP + Ammonia (R01663, EC 3.5.4.12). Catalysed by dCMP deaminase: 9311980.
dUMP => dUDP. ATP + dUMP <=> ADP + dUDP (R02098, EC 2.7.4.9). Catalysed by dTMP kinase: 9300711.
dUMP => Deoxyuridine. dUMP + H2O <=> Deoxyuridine + Orthophosphate (R02102, EC 3.1.3.5, 3.1.3.89). Catalysed by 5'/3'-nucleotidase: 9306343, 9324961; 5'-deoxynucleotidase: 9316599, 9326735.
Deoxyuridine => dUMP. ATP + Deoxyuridine <=> ADP + dUMP (R02099, EC 2.7.1.21). Catalysed by thymidine kinase: 9310178, 9318619.
dCMP => Deoxycytidine. dCMP + H2O <=> Deoxycytidine + Orthophosphate (R01664, EC 3.1.3.5, 3.1.3.89). Catalysed by 5'/3'-nucleotidase: 9306343, 9324961; 5'-deoxynucleotidase: 9316599, 9326735.
dCMP <=> dCDP. ATP + dCMP <=> ADP + dCDP (R01665, EC 2.7.4.14). Catalysed by UMP-CMP kinase: 9303689, 9310379, 9314389.
Deoxycytidine => Deoxyuridine. Deoxycytidine + H2O <=> Deoxyuridine + Ammonia (R02485, EC 3.5.4.5). Catalysed by cytidine deaminase: 110226866, 9298409, 9303473, 9305493, 9305494, 9305495, 9305497, 9320051.
dTMP => Thymidine. dTMP + H2O <=> Thymidine + Orthophosphate (R01569, EC 3.1.3.5, 3.1.3.89). Catalysed by 5'/3'-nucleotidase: 9306343, 9324961; 5'-deoxynucleotidase: 9316599, 9326735.
Thymidine => dTMP. ATP + Thymidine <=> ADP + dTMP (R01567, EC 2.7.1.21). Catalysed by thymidine kinase: 9310178, 9318619.
dTDP => dTMP. dTDP + H2O <=> dTMP + Orthophosphate (R02092, EC 3.6.1.5). Catalysed by apyrase: 110224709, 9312922, 9326107, 9328859; apyrase: 9309949, 9320493.
dTTP => dTDP. dTTP + H2O <=> dTDP + Orthophosphate (R02095, EC 3.6.1.5). Catalysed by apyrase: 110224709, 9312922, 9326107, 9328859; apyrase: 9309949, 9320493.
dTTP => dTMP. dTTP + H2O <=> dTMP + Diphosphate (R11323, EC 3.6.1.9). Catalysed by ectonucleotide pyrophosphatase/phosphodiesterase family member 1/3: 9303468.
Adenosine <=> AMP. ATP + Adenosine <=> ADP + AMP (R00185, EC 2.7.1.20). Catalysed by adenosine kinase: 9307094, 9318704, 9326285.
Xanthine => Xanthosine 5'-phosphate. Xanthosine 5'-phosphate + Diphosphate <=> Xanthine + 5-Phospho-alpha-D-ribose 1-diphosphate (R02142, EC 2.4.2.8). Catalysed by hypoxanthine phosphoribosyltransferase: 9323450.
Xanthosine 5'-phosphate => Xanthosine. Xanthosine 5'-phosphate + H2O <=> Xanthosine + Orthophosphate (R02719, EC 3.1.3.5). Catalysed by 5'/3'-nucleotidase: 9306343, 9324961.
ATP => ADP. ATP + H2O <=> ADP + Orthophosphate (R00086, EC 3.6.1.15, 3.6.1.5). Catalysed by apyrase: 110224709, 9312922, 9326107, 9328859; nucleoside-triphosphatase: 9302851; apyrase: 9309949, 9320493.
ATP => AMP. ATP + H2O <=> AMP + Diphosphate (R00087, EC 3.6.1.9). Catalysed by ectonucleotide pyrophosphatase/phosphodiesterase family member 1/3: 9303468.
GTP => GDP. GTP + H2O <=> GDP + Orthophosphate (R00335, EC 3.6.1.5). Catalysed by apyrase: 110224709, 9312922, 9326107, 9328859; apyrase: 9309949, 9320493.
GTP => GMP. GTP + H2O <=> GMP + Diphosphate (R00426, EC 3.6.1.9). Catalysed by ectonucleotide pyrophosphatase/phosphodiesterase family member 1/3: 9303468.
UTP => UDP. UTP + H2O <=> UDP + Orthophosphate (R00159, EC 3.6.1.5). Catalysed by apyrase: 110224709, 9312922, 9326107, 9328859; apyrase: 9309949, 9320493.
UTP => UMP. UTP + H2O <=> UMP + Diphosphate (R00662, EC 3.6.1.9). Catalysed by ectonucleotide pyrophosphatase/phosphodiesterase family member 1/3: 9303468.
CTP => CMP. CTP + H2O <=> CMP + Diphosphate (R00515, EC 3.6.1.9). Catalysed by ectonucleotide pyrophosphatase/phosphodiesterase family member 1/3: 9303468.
CTP => CDP. CTP + H2O <=> CDP + Orthophosphate (R00569, EC 3.6.1.5). Catalysed by apyrase: 110224709, 9312922, 9326107, 9328859; apyrase: 9309949, 9320493.
XTP => Xanthosine 5'-phosphate. XTP + H2O <=> Xanthosine 5'-phosphate + Diphosphate (R02720, EC 3.6.1.66). Catalysed by XTP/dITP diphosphohydrolase: 9306428, 9311223.
dIDP <=> dITP. ATP + dIDP <=> ADP + dITP (R03530, EC 2.7.4.6). Catalysed by nucleoside-diphosphate kinase: 9300921, 9308510, 9310729.
dITP => 2'-Deoxyinosine 5'-phosphate. dITP + H2O <=> 2'-Deoxyinosine 5'-phosphate + Diphosphate (R03531, EC 3.6.1.66). Catalysed by XTP/dITP diphosphohydrolase: 9306428, 9311223.
2'-Deoxyinosine 5'-phosphate => Deoxyinosine. 2'-Deoxyinosine 5'-phosphate + H2O <=> Deoxyinosine + Orthophosphate (R12958, EC 3.1.3.5, 3.1.3.89). Catalysed by 5'/3'-nucleotidase: 9306343, 9324961; 5'-deoxynucleotidase: 9316599, 9326735.
ITP => IDP. ITP + H2O <=> IDP + Orthophosphate (R00719, EC 3.6.1.5). Catalysed by apyrase: 110224709, 9312922, 9326107, 9328859; apyrase: 9309949, 9320493.
IDP <=> ITP. ATP + IDP <=> ADP + ITP (R00722, EC 2.7.4.6). Catalysed by nucleoside-diphosphate kinase: 9300921, 9308510, 9310729.
IDP => IMP. IDP + H2O <=> IMP + Orthophosphate (R00961, EC 3.6.1.5). Catalysed by apyrase: 110224709, 9312922, 9326107, 9328859; apyrase: 9309949, 9320493.
dAMP <=> dADP. ATP + dAMP <=> ADP + dADP (R01547, EC 2.7.4.3). Catalysed by adenylate kinase: 9299903, 9301865, 9302625, 9304480, 9311883, 9317566, 9317707, 9320324; adenylate kinase: 110228748.
dAMP => Deoxyadenosine. dAMP + H2O <=> Deoxyadenosine + Orthophosphate (R02088, EC 3.1.3.5, 3.1.3.89). Catalysed by 5'/3'-nucleotidase: 9306343, 9324961; 5'-deoxynucleotidase: 9316599, 9326735.

Modules complete in this genome:
Adenine ribonucleotide biosynthesis, IMP => ADP,ATP (M00049)
Guanine ribonucleotide biosynthesis, IMP => GDP,GTP (M00050)
Pyrimidine ribonucleotide biosynthesis, UMP => UDP/UTP,CDP/CTP (M00052)
Deoxyribonucleotide biosynthesis, ADP/GDP/CDP/UDP => dATP/dGTP/dCTP/dUTP (M00053)
Pyrimidine deoxyribonucleotide biosynthesis, UDP => dTTP (M00938)
